BiGGr 562_60446: Cysteine Metabolism
Organism: Escherichia coli (genome 562.60446)
12 reactions and 20 genes.
The model file names no subsystems; reactions are grouped by the subsystem or pathway that their identifiers have in BiGG, VMH, KEGG or MetaCyc, so a group may be only a fragment of its pathway.

reaction | equation | compartment | EC | gene rule | PMID
SADT2: Sulfate adenyltransferase | ATP(4-) + GTP(4-) + H2O + sulfate -> 5'-adenylyl sulfate(2-) + GDP(3-) + phosphate + diphosphate(3-) | cytosol | 2.7.7.4 | IAJMOOJM_03803 and IAJMOOJM_03804 | -
ADSK: adenylyl-sulfate kinase | 5'-adenylyl sulfate(2-) + ATP(4-) -> ADP(3-) + hydron + 3'-phosphonato-5'-adenylyl sulfate(4-) | cytosol | 2.7.1.25 | IAJMOOJM_03805 | -
SULR: sulfite reductase (NADPH2) | 5 hydron + 3 NADPH(4-) + sulfite -> 3 H2O + hydrogen sulfide + 3 NADP(3-) | cytosol | 1.8.1.2 | IAJMOOJM_03798 and IAJMOOJM_03799 | -
CYSS_2: cysteine synthase | O-acetyl-L-serine + hydrogen sulfide -> acetate + L-cysteine zwitterion + hydron | cytosol | 2.5.1.47, 2.5.1.65 | IAJMOOJM_04098 or IAJMOOJM_04107 | -
CYSDS: Cysteine Desulfhydrase | L-cysteine zwitterion + H2O -> hydrogen sulfide + ammonium + pyruvate | cytosol | 4.4.1.1, 4.4.1.28, 4.4.1.8 | IAJMOOJM_03534 or IAJMOOJM_02777 | -
CYSTA: cysteine transaminase irreversible | 2-oxoglutarate(2-) + L-cysteine zwitterion -> L-glutamate(1-) + 3-mercaptopyruvate | cytosol | 2.6.1.1, 2.6.1.3 | IAJMOOJM_01136 | -
MCPST: 3-mercaptopyruvate sulfurtransferase | hydrogen cyanide + 3-mercaptopyruvate -> hydron + pyruvate + thiocyanate | cytosol | 2.8.1.2 | IAJMOOJM_04002 | -
CYSSADS: L-cysteine sulfinic acid desulfurase | 3-sulfinato-L-alaninate(2-) + 2 hydron -> L-alanine + sulfur dioxide | cytosol | 4.1.1.12, 4.4.1.1 | IAJMOOJM_03763 or IAJMOOJM_00431 | -
SERAT: serine O-acetyltransferase | acetyl-CoA(4-) + L-serine <-> O-acetyl-L-serine + coenzyme A(4-) | cytosol | 2.3.1.30 | IAJMOOJM_02891 | -
BPNT: 3',5'-bisphosphate nucleotidase | H2O + adenosine 3',5'-bismonophosphate(4-) -> adenosine 5'-monophosphate(2-) + phosphate | cytosol | 3.1.3.7, 3.1.3.97 | IAJMOOJM_02240 | -
AMPTASECG: alanyl aminopeptidase (cys-gly) | L-cysteinylglycine zwitterion + H2O -> L-cysteine zwitterion + glycine | cytosol | 3.4.11.1, 3.4.11.2, 3.4.11.23 | IAJMOOJM_01132 or IAJMOOJM_02197 or IAJMOOJM_04000 or IAJMOOJM_01810 | -
CYSDDS: D-cysteine desulfhydrase | D-cysteine zwitterion + H2O -> hydrogen sulfide + ammonium + pyruvate | cytosol | 4.4.1.15 | IAJMOOJM_00202 | -